A KEGG organism pathway
Organism: Synechocystis sp. IPPAS B-1465 (Prokaryotes > Bacteria > Cyanobacteriota > Synechocystis)
The steps and any description are KEGG's general ones. This genome's genes are matched to them by orthology.

Reactions
1D-myo-Inositol 3-phosphate => myo-Inositol. 1D-myo-Inositol 3-phosphate + H2O <=> myo-Inositol + Orthophosphate (R01187, EC 3.1.3.25). Catalysed by myo-inositol-1(or 4)-monophosphatase: C7I86_08675, C7I86_15385.
Inositol 1-phosphate => myo-Inositol. Inositol 1-phosphate + H2O <=> myo-Inositol + Orthophosphate (R01185, EC 3.1.3.25). Catalysed by myo-inositol-1(or 4)-monophosphatase: C7I86_08675, C7I86_15385.
Glycerone phosphate => D-Glyceraldehyde 3-phosphate. D-Glyceraldehyde 3-phosphate <=> Glycerone phosphate (R01015, EC 5.3.1.1). Catalysed by triosephosphate isomerase (TIM): C7I86_11380.
myo-Inositol 4-phosphate => myo-Inositol. myo-Inositol 4-phosphate + H2O <=> myo-Inositol + Orthophosphate (R01186, EC 3.1.3.25). Catalysed by myo-inositol-1(or 4)-monophosphatase: C7I86_08675, C7I86_15385.

Name of this pathway: Inositol phosphate metabolism - Synechocystis sp. IPPAS B-1465
KEGG pathway syo00562
Class: Metabolism > Carbohydrate metabolism
